One subsystem of AGORA2 Pseudomonas fluorescens PfO 1, a genome-scale metabolic model of Pseudomonas fluorescens PfO 1, version 2.01: 28 reactions and 43 genes.
Reactions are grouped by the subsystem they have in other AGORA2 strains.

1. alcohol dehydrogenase (ethanol), EC 1.1.1.1, 1.1.1.71
   Ethanol + Nicotinamide adenine dinucleotide <=> Acetaldehyde + proton + Nicotinamide adenine dinucleotide - reduced  (cytoplasm)
   Genes: g.353.peg.176 or g.353.peg.3499 or g.353.peg.5488 or g.353.peg.1878 or g.353.peg.3499 or g.353.peg.176 or g.353.peg.1878 or g.353.peg.5488

2. Aldehyde Dehydrogenase (Acetaldehyde, NAD), EC 1.2.1.3, 1.2.1.5
   Acetaldehyde + Water + Nicotinamide adenine dinucleotide => Acetate + 2 proton + Nicotinamide adenine dinucleotide - reduced  (cytoplasm)
   Genes: g.353.peg.5455 or g.353.peg.706 or g.353.peg.4951 or g.353.peg.4000 or g.353.peg.950 or g.353.peg.3532 or g.353.peg.1676 or g.353.peg.4161

3. Acetyl Coenzyme A Synthetase, EC 6.2.1.1
   Acetate + ATP + Coenzyme A => Acetyl-CoA + AMP + Diphosphate  (cytoplasm)
   Genes: g.353.peg.4364 or g.353.peg.4499

4. pyruvate dehydrogenase (dihydrolipoamide) reversible, EC 2.3.1.12
   S-Acetyldihydrolipoamide + Coenzyme A <=> Acetyl-CoA + dihydrolipoamide  (cytoplasm)
   Genes: g.353.peg.1850

5. pyruvate dehydrogenase (dihydrolipoamide dehydrogenase), EC 1.8.1.4
   dihydrolipoamide + Nicotinamide adenine dinucleotide => proton + lipoamide + Nicotinamide adenine dinucleotide - reduced  (cytoplasm)
   Genes: g.353.peg.2143 or g.353.peg.4563 or g.353.peg.57

6. aldehyde dehydrogenase D glyceraldehyde NAD
   D-Glyceraldehyde + Water + Nicotinamide adenine dinucleotide => D-glycerate + 2 proton + Nicotinamide adenine dinucleotide - reduced  (cytoplasm)
   Genes: g.353.peg.4161 or g.353.peg.1676 or g.353.peg.3532 or g.353.peg.950 or g.353.peg.706 or g.353.peg.5455 or g.353.peg.4000 or g.353.peg.4951

7. Enolase, EC 4.2.1.11
   D-Glycerate 2-phosphate <=> Water + Phosphoenolpyruvate  (cytoplasm)
   Genes: 205922.5.1144_3.peg

8. Pyruvate Kinase, EC 2.7.1.40
   ADP + proton + Phosphoenolpyruvate => ATP + Pyruvate  (cytoplasm)
   Genes: 205922.5.1624_36.peg or 205922.5.4453_36.peg

9. L-Lactate Dehydrogenase, EC 1.1.1.27
   L-lactate + Nicotinamide adenine dinucleotide <=> proton + Nicotinamide adenine dinucleotide - reduced + Pyruvate  (cytoplasm)

10. phosphoenolpyruvate synthase, EC 2.7.9.2
   ATP + Water + Pyruvate => AMP + 2 proton + Phosphoenolpyruvate + hydrogenphosphate  (cytoplasm)
   Genes: g.353.peg.3018 or g.353.peg.456 or g.353.peg.5067

11. fructose-1-phosphate kinase, EC 2.7.1.56
   ATP + D-Fructose 1-phosphate => ADP + D-Fructose 1,6-bisphosphate + proton  (cytoplasm)
   Genes: 205922.3.peg.851

12. Fructose-Bisphosphate Aldolase, EC 4.1.2.13
   D-Fructose 1,6-bisphosphate <=> Dihydroxyacetone phosphate + Glyceraldehyde 3-phosphate  (cytoplasm)
   Genes: 205922.5.5274_5.peg or 205922.5.5275_5.peg

13. Triose-Phosphate Isomerase, EC 5.3.1.1
   Dihydroxyacetone phosphate <=> Glyceraldehyde 3-phosphate  (cytoplasm)
   Genes: 205922.5.786_45.peg

14. Glyceraldehyde-3-Phosphate Dehydrogenase, EC 1.2.1.12, 1.2.1.59
   Glyceraldehyde 3-phosphate + Nicotinamide adenine dinucleotide + hydrogenphosphate <=> 3-Phospho-D-glyceroyl phosphate + proton + Nicotinamide adenine dinucleotide - reduced  (cytoplasm)
   Genes: 205922.5.2527_13.peg

15. Diphosphoglyceromutase, EC 5.4.2.4
   3-Phospho-D-glyceroyl phosphate <=> 2,3-bisphosphonato-D-glycerate(5-) + proton  (cytoplasm)
   Genes: g.353.peg.3004

16. D-Glyceraldehyde-3-phosphate:NADP+ oxidoreductase(phosphorylating), EC 1.2.1.13, 1.2.1.59
   Glyceraldehyde 3-phosphate + Nicotinamide adenine dinucleotide phosphate + hydrogenphosphate <=> 3-Phospho-D-glyceroyl phosphate + proton + Nicotinamide adenine dinucleotide phosphate - reduced  (cytoplasm)
   Genes: 205922.5.2527_13.peg or 205922.5.3860_15.peg

17. Phosphoglycerate Kinase, EC 2.7.2.3
   3-Phospho-D-glycerate + ATP <=> 3-Phospho-D-glyceroyl phosphate + ADP  (cytoplasm)
   Genes: 205922.5.5278_30.peg

18. Fructose-Bisphosphatase, EC 3.1.3.11
   D-Fructose 1,6-bisphosphate + Water => D-Fructose 6-phosphate + hydrogenphosphate  (cytoplasm)
   Genes: 205922.5.353_8.peg

19. beta-D-Glucose 6-phosphate ketol-isomerase, EC 5.3.1.9
   beta-D-glucose 6-phosphate <=> D-Fructose 6-phosphate  (cytoplasm)
   Genes: g.353.peg.4304

20. Phosphofructokinase, EC 2.7.1.11
   ATP + D-Fructose 6-phosphate => ADP + D-Fructose 1,6-bisphosphate + proton  (cytoplasm)

21. Glucose-6-Phosphate Isomerase, EC 5.3.1.9
   D-Glucose 6-phosphate <=> D-Fructose 6-phosphate  (cytoplasm)
   Genes: 205922.5.4824_27.peg

22. aldose 1-epimerase (glucose), reversible, EC 5.1.3.3
   beta D-glucose <=> D-glucose  (cytoplasm)
   Genes: g.353.peg.2854 or g.353.peg.4248 or g.353.peg.3319

23. Hexokinase (D-Glucose:ATP), EC 2.7.1.1, 2.7.1.2
   ATP + D-glucose => ADP + D-Glucose 6-phosphate + proton  (cytoplasm)
   Genes: 205922.3.peg.5187

24. alpha-D-Glucose 6-phosphate ketol-isomerase, EC 5.3.1.9
   D-Glucose 6-phosphate <=> beta-D-glucose 6-phosphate  (cytoplasm)
   Genes: g.353.peg.4304

25. Phosphoglucomutase, EC 5.4.2.2, 5.4.2.5, 5.4.2.8
   D-Glucose 1-phosphate <=> D-Glucose 6-phosphate  (cytoplasm)
   Genes: g.353.peg.2544 or g.353.peg.3004

26. ATPD-glucose 6-phosphotransferase, EC 2.7.1.1
   ATP + beta D-glucose => ADP + beta-D-glucose 6-phosphate + proton  (cytoplasm)
   Genes: g.353.peg.4721

27. Phosphofructokinase, EC 2.7.1.11
   ATP + D-Tagatose 6-phosphate => ADP + proton + D-Tagatose 1,6-biphosphate  (cytoplasm)
   Genes: unknown gene and g.353.peg.5449

28. Phosphoglycerate Mutase, EC 5.4.2.1, 5.4.2.11, 5.4.2.12
   D-Glycerate 2-phosphate <=> 3-Phospho-D-glycerate  (cytoplasm)
   Genes: 205922.5.334_34.peg

Subsystem: Glycolysis/gluconeogenesis